Vitamin B12 metabolism in Streptococcus agalactiae BSU248
Subsystem of AGORA2 Streptococcus agalactiae BSU248, a genome-scale metabolic model of Streptococcus agalactiae BSU248, version 2.01. It holds 10 reactions.

- ATP + Cobinamide + proton <-> Adenosyl cobinamide + triphosphate(5-) in the cytosol. Cobinamide adenyltransferase (EC 2.5.1.17), no gene assigned.
- Adenosyl cobinamide + ATP -> Adenosyl cobinamide phosphate + ADP + proton in the cytosol. Adenosyl cobinamide kinase (EC 2.7.1.156), no gene assigned.
- Adenosyl cobinamide phosphate + GTP + proton -> Adenosine-GDP-cobinamide + Diphosphate in the cytosol. Adenosyl cobinamide phosphate guanyltransferase (EC 2.7.1.156), no gene assigned.
- Adenosine-GDP-cobinamide + N1-(alpha-D-ribosyl)-5,6-dimethylbenzimidazole -> Adenosylcobalamin + GMP + proton in the cytosol. Adenosylcobalamin 5-phosphate synthase (EC 3.1.3.73), no gene assigned.
- 2 S-Adenosyl-L-methionine + Coproporphyrinogen III -> 2 Carbon dioxide + 2 5-Deoxyadenosine + 2 L-methionine + Protoporphyrinogen IX in the cytosol. Oxygen Independent coproporphyrinogen-III oxidase (EC 1.3.99.22), no gene assigned.
- 3 Fumarate + Protoporphyrinogen IX -> Protoporphyrin + 3 Succinate in the cytosol. protoporphyrinogen oxidase (anaerobic) (EC 1.3.3.4), no gene assigned.
- N1-(5-Phospho-alpha-D-ribosyl)-5,6-dimethylbenzimidazole + Water -> hydrogenphosphate + N1-(alpha-D-ribosyl)-5,6-dimethylbenzimidazole in the cytosol. alpha-ribazole 5-phosphate phosphatase (EC 3.1.3.-), no gene assigned.
- 2 S-Adenosyl-L-methionine + Uroporphyrinogen III -> 2 S-Adenosyl-L-homocysteine + dihydrosirohydrochlorin + proton in the cytosol. uroporphyrinogen methyltransferase (EC 2.1.1.107), no gene assigned.
- dihydrosirohydrochlorin + Nicotinamide adenine dinucleotide -> proton + Nicotinamide adenine dinucleotide - reduced + sirohydrochlorin in the cytosol. sirohydrochlorin dehydrogenase (NAD) (EC 1.3.1.76, 2.1.1.107), no gene assigned.
- Fe2+ + sirohydrochlorin -> 3 proton + Siroheme in the cytosol. sirohydrochlorin ferrochelatase (EC 2.1.1.107, 1.3.1.76, 4.99.1.4), no gene assigned.